# Cardiolipin Biosynthesis CL(13:0/i-13:0/a-21:0/a-25:0) (SMP0271605, PW273400)

Organism: Mus musculus
Category: Metabolite Pathway / Metabolic
Propagated by homology from PW198901

## Summary
Cardiolipin (CL) is an important component of the inner mitochondrial membrane where it constitutes about 20% of the total lipid composition. It is essential for the optimal function of numerous enzymes that are involved in mitochondrial energy metabolism (Wikipedia). Cardiolipin biosynthesis occurs mainly in the mitochondria, but there also exists an alternative synthesis route for CDP-diacylglycerol that takes place in the endoplasmic reticulum. This second route may supplement this pathway. All membrane-localized enzymes are coloured dark green in the image. First, dihydroxyacetone phosphate (or glycerone phosphate) from glycolysis is used by the cytosolic enzyme glycerol-3-phosphate dehydrogenase [NAD(+)] to synthesize sn-glycerol 3-phosphate. Second, the mitochondrial outer membrane enzyme glycerol-3-phosphate acyltransferase esterifies an acyl-group to the sn-1 position of sn-glycerol 3-phosphate to form 1-acyl-sn-glycerol 3-phosphate (lysophosphatidic acid or LPA). Third, the enzyme 1-acyl-sn-glycerol-3-phosphate acyltransferase converts LPA into phosphatidic acid (PA or 1,2-diacyl-sn-glycerol 3-phosphate) by esterifying an acyl-group to the sn-2 position of the glycerol backbone. PA is then transferred to the inner mitochondrial membrane to continue cardiolipin synthesis. Fourth, magnesium-dependent phosphatidate cytidylyltransferase catalyzes the conversion of PA into CDP-diacylglycerol. Fifth, CDP-diacylglycerol--glycerol-3-phosphate 3-phosphatidyltransferase synthesizes phosphatidylglycerophosphate (PGP). Sixth, phosphatidylglycerophosphatase and protein-tyrosine phosphatase dephosphorylates PGP to form phosphatidylglycerol (PG). Last, cardiolipin synthase catalyzes the synthesis of cardiolipin by transferring a phosphatidyl group from a second CDP-diacylglycerol to PG. It requires a divalent metal cation cofactor.

## Proteins
Glycerol-3-phosphate dehydrogenase [NAD(+)], cytoplasmic (Gpd1, P13707); Glycerol-3-phosphate dehydrogenase [NAD(+)], cytoplasmic (Gpd1, Q5DTS5); 1-Acyl-sn-glycerol-3-phosphate acyltransferase epsilon (Agpat5, Q9D1E8); 1-acyl-sn-glycerol-3-phosphate acyltransferase epsilon (Agpat5, Q8CGN6); Phosphatidate cytidylyltransferase 2 (Cds2, Q99L43); Phosphatidate cytidylyltransferase 2 (Cds2, Q6NSU1); CDP-diacylglycerol--glycerol-3-phosphate 3-phosphatidyltransferase, mitochondrial (Pgs1, Q8BHF7); CDP-diacylglycerol--glycerol-3-phosphate 3-phosphatidyltransferase, mitochondrial (Pgs1, Q8R4R7); Phosphatidylglycerophosphatase and protein-tyrosine phosphatase 1 (Ptpmt1, Q66GT5); Phosphatidylglycerophosphatase and protein-tyrosine phosphatase 1 (Ptpmt1, Q9D622); Glycerol-3-phosphate acyltransferase; Cardiolipin synthase

## Genes in the diagram
Gpam, Crls1

## Metabolites
CDP-DG(a-21:0/a-25:0); Coenzyme A; Cytidine monophosphate; Cytidine triphosphate; Dihydroxyacetone phosphate; Glycerol 3-phosphate; Hydrogen Ion; Isotridecanoyl-CoA; NAD; NADH; PG(16:0/16:0); Phosphate; Pyrophosphate; Tridecanoyl-CoA; Water

## Reactions among these elements
1. Dihydroxyacetone phosphate + NADH => Glycerol 3-phosphate + NAD; enzyme: Glycerol-3-phosphate dehydrogenase [NAD(+)], cytoplasmic (Gpd1)

## References
PMID 3027100, PMID 3755721, PMID 3015943, PMID 1721057, PMID 16682971, PMID 16141072